Pyruvate metabolism in Arachnia propionica
Subsystem of 1750.7 (emmamglass/ProbioticsAndWomensHealth), a genome-scale metabolic model of Arachnia propionica. It holds 11 reactions and 18 genes.
The model file names no subsystems; reactions are grouped by the subsystem or pathway that their identifiers have in BiGG, VMH, KEGG or MetaCyc, so a group may be only a fragment of its pathway.
Gene identifiers with a prefix, such as lez:GLE_1658, appear to be sequence matches in KEGG and can belong to other species.

1. Glyoxalase Ii (rxn33079_c), EC 3.1.2.6
   (R)-S-Lactoylglutathione + H2O ⇌ GSH + D-Lactate + H+  (cytosol)
   Genes: lez:GLE_1658 or ppc:HMPREF9154_1642 or srn:A4G23_00261 or baq:BACAU_1662 or haxi:HAALTHF_35130n

2. (R)-S-Lactoylglutathione methylglyoxal-lyase (isomerizing) (rxn38132_c), EC 4.4.1.5
   (R)-S-Lactoylglutathione ⇌ 2-Oxopropanal + GSH  (cytosol)
   Genes: bacw:QR42_02240 or vpi:BW732_00610

3. Lactate Racemase (rxn01057_c), EC 5.1.2.1
   L-Lactate ⇌ D-Lactate  (cytosol)
   Genes: kqi:F1D05_35600

4. L-Lactate Dehydrogenase (Ferricytochrome) (rxn35452_c), EC 1.1.2.3
   2 Cytochrome c3+ + L-Lactate ⇌ Pyruvate + 2 H+ + 2 Cytochrome c2+  (cytosol)
   Genes: ppc:HMPREF9154_1598

5. NTP:pyruvate O2-phosphotransferase (rxn01667_c), EC 2.7.1.40
   NTP + Pyruvate ⇌ NDP + Phosphoenolpyruvate + H+  (cytosol)
   Genes: ppc:HMPREF9154_1910

6. Phosphoenolpyruvate Carboxykinase (Pyrophosphate) (rxn32303_c), EC 4.1.1.38
   PPi + Oxaloacetate ⇌ Phosphate + CO2 + Phosphoenolpyruvate  (cytosol)
   Genes: ppc:HMPREF9154_1333

7. ATP:pyruvate, water phosphotransferase (rxn33266_c), EC 2.7.9.2
   H2O + ATP + Pyruvate → Phosphate + AMP + Phosphoenolpyruvate + 3 H+  (cytosol)
   Genes: srub:C2R22_05310

8. 'malic' enzyme (rxn37872_c), EC 1.1.1.38, 1.1.1.39
   NAD + L-Malate ⇌ NADH + CO2 + Pyruvate  (cytosol)
   Genes: ppc:HMPREF9154_0447 or ppc:HMPREF9154_2610

9. Pyruvate Formate Lyase (rxn34258_c), EC 2.3.1.54
   CoA + Pyruvate ⇌ Acetyl-CoA + Formate  (cytosol)
   Genes: pacd:EGX94_08990 or sanw:G7063_08420

10. Acetyl-CoA hydrolase (rxn30335_c), EC 3.1.2.1
   H2O + Acetyl-CoA → Acetate + CoA + H+  (cytosol)
   Genes: rle:pRL90030

11. Ppdk (rxn20655_c), EC 2.7.9.1
   ATP + Phosphate + Pyruvate → PPi + AMP + Phosphoenolpyruvate + 2 H+  (cytosol)
   Genes: ppc:HMPREF9154_0873

Genes: ppc:HMPREF9154_1910, lez:GLE_1658, ppc:HMPREF9154_1642, srn:A4G23_00261, baq:BACAU_1662, haxi:HAALTHF_35130n, rle:pRL90030, srub:C2R22_05310, ppc:HMPREF9154_1598, bacw:QR42_02240, vpi:BW732_00610, ppc:HMPREF9154_0447, ppc:HMPREF9154_2610, pacd:EGX94_08990, sanw:G7063_08420, ppc:HMPREF9154_1333, ppc:HMPREF9154_0873, kqi:F1D05_35600